Nucleotide Metabolism in an organism or community that the file does not name
Subsystem of AspWSBS2006 (maureencarey/paradigm), a genome-scale metabolic model of an organism or community that the file does not name. It holds 4 reactions and 5 genes.
The model file names no subsystems; reactions are grouped by the subsystem or pathway that their identifiers have in BiGG, VMH, KEGG or MetaCyc, so a group may be only a fragment of its pathway.

1. Adenylate kinase (Inorganic triphosphate), EC 2.7.4.3
   AMP + Inorganic triphosphate => ADP + Diphosphate  (cytoplasm)
   Genes: A8A55_1576-t41_1-p1

2. DTTP nucleotidohydrolase, EC 3.6.1.39, 3.6.1.5
   DTTP + H2O => DTDP + H+ + Phosphate  (cytoplasm)
   Genes: A8A55_1870-t41_1-p1

3. 5-Methylcytosine aminohydrolase, EC 3.5.4.1
   5-Methylcytosine + H2O + H+ => Ammonium + Thymine  (cytoplasm)
   Genes: A8A55_1657-t41_1-p1

4. CTP synthase  NH3, EC 6.3.4.2
   ATP + Ammonium + UTP => ADP + CTP + 2 H+ + Phosphate  (cytoplasm)
   Genes: A8A55_0402-t41_1-p1 or A8A55_1458-t41_1-p1

Genes: A8A55_1576-t41_1-p1, A8A55_1870-t41_1-p1, A8A55_1657-t41_1-p1, A8A55_0402-t41_1-p1, A8A55_1458-t41_1-p1